l_helveticus_CNRZ32 (BioSystemsUM/lab_models): Cofactor and Prosthetic Group Metabolism
Organism: an organism or community that the file does not name
5 reactions and 4 genes.
The model file names no subsystems; reactions are grouped by the subsystem or pathway that their identifiers have in BiGG, VMH, KEGG or MetaCyc, so a group may be only a fragment of its pathway.

1. ATP:GTP 3'-diphosphotransferase (GTPDPK_1), EC 2.7.6.5
   ATP + GTP → AMP + Guanosine 3-diphosphate 5-triphosphate + H+  (cytoplasm)
   Genes: LHE_RS15285 or LHE_RS16900

2. Malonyl-ACP methyl ester C-acyltransferase decarboxylating (MALACPD)
   Malonyl-[acp] methyl ester + H+ + Malonyl acyl carrier protein ⇌ 3-Ketoglutaryl-[acp] methyl ester + Acyl carrier Protein + CO2  (cytoplasm)
   Genes: fabF [LHE_RS12925]

3. 3-Ketoglutaryl-ACP methyl ester reduction (KGLACPR)
   3-Ketoglutaryl-[acp] methyl ester + H+ + NADPH ⇌ 3-Hydroxyglutaryl-acyl-carrier protein methyl ester + NADP+  (cytoplasm)
   Genes: LHE_RS15355

4. Enoylglutaryl-ACP methyl ester C-acyltransferase decarboxylating (KPIMD)
   Glutaryl-acyl-carrier protein methyl ester + H+ + Malonyl acyl carrier protein ⇌ 3-Ketopimeloyl-[acp] methyl ester + Acyl carrier Protein + CO2  (cytoplasm)
   Genes: fabF [LHE_RS12925]

5. 3-Ketopimeloyl-ACP methyl ester reductase (KPIMR)
   3-Ketopimeloyl-[acp] methyl ester + H+ + NADPH → 3-Hydroxypimeloyl-acyl-carrier protein methyl ester + NADP+  (cytoplasm)
   Genes: LHE_RS15355